One subsystem of AGORA2 Staphylococcus aureus M0571, a genome-scale metabolic model of Staphylococcus aureus M0571, version 2.01: 190 reactions and 146 genes (part 1 of 2).

- 2-Oxobutanoate [extracellular space] + proton [extracellular space] <=> 2-Oxobutanoate [cytosol] + proton [cytosol]. 2-Oxobutanoate transport via proton symport, reversible, no gene assigned.
- Acetaldehyde [extracellular space] <=> Acetaldehyde [cytosol]. Acetaldehyde Reversible Transport, no gene assigned.
- N-acetyl-D-glucosamine [extracellular space] + Phosphoenolpyruvate [cytosol] => N-acetyl-D-glucosamine 6-phosphate(2-) [cytosol] + Pyruvate [cytosol]. N-Acetyl-D-glucosamine transport via PEP:Pyr PTS (EC 2.7.1.69), encoded by (UIK_RS04425 or UIK_RS10585) and (UIK_RS04425 or UIK_RS10585) and UIK_RS14470 and unknown gene.
- N-acetylneuraminate [extracellular space] + ATP [cytosol] + Water [cytosol] => N-acetylneuraminate [cytosol] + ADP [cytosol] + proton [cytosol] + hydrogenphosphate [cytosol]. N-acetylneuraminic acid uptake via ABC transporter, no gene assigned.
- (R)-Acetoin [extracellular space] <=> (R)-Acetoin [cytosol]. R acetoin diffusion, no gene assigned.
- Acetate [extracellular space] <=> Acetate [cytosol]. acetate transporter, no gene assigned.
- Adenosine [extracellular space] + proton [extracellular space] <=> Adenosine [cytosol] + proton [cytosol]. Adenosine Transport Cnt3, encoded by UIK_RS11810.
- 2-Oxoglutarate [extracellular space] + proton [extracellular space] <=> 2-Oxoglutarate [cytosol] + proton [cytosol]. 2-oxoglutarate reversible transport via symport, encoded by UIK_RS09260.
- L-alanyl-L-aspartate [extracellular space] + ATP [cytosol] + Water [cytosol] => ADP [cytosol] + L-alanyl-L-aspartate [cytosol] + proton [cytosol] + hydrogenphosphate [cytosol]. L-alanyl-L-aspartate transport via ABC system, encoded by (UIK_RS14010 or UIK_RS14030) or (UIK_RS14040 or UIK_RS14000) or (UIK_RS14025 or UIK_RS14005) or UIK_RS08145 or (UIK_RS14020 or UIK_RS10445 or UIK_RS14015).
- L-alanyl-L-glutamine [extracellular space] + ATP [cytosol] + Water [cytosol] => ADP [cytosol] + L-alanyl-L-glutamine [cytosol] + proton [cytosol] + hydrogenphosphate [cytosol]. L-alanyl-L-glutamine transport via ABC system, encoded by (UIK_RS14030 or UIK_RS14010) or (UIK_RS14040 or UIK_RS14000) or (UIK_RS14025 or UIK_RS14005) or UIK_RS08145 or (UIK_RS14015 or UIK_RS10445 or UIK_RS14020).
- L-alanyl-L-glutamate [extracellular space] + ATP [cytosol] + Water [cytosol] => ADP [cytosol] + L-alanyl-L-glutamate [cytosol] + proton [cytosol] + hydrogenphosphate [cytosol]. L-alanyl-L-glutamate transport via ABC system, encoded by (UIK_RS14030 or UIK_RS14010) or (UIK_RS14040 or UIK_RS14000) or (UIK_RS14005 or UIK_RS14025) or UIK_RS08145 or (UIK_RS14015 or UIK_RS10445 or UIK_RS14020).
- L-alanylglycine [extracellular space] + ATP [cytosol] + Water [cytosol] => ADP [cytosol] + L-alanylglycine [cytosol] + proton [cytosol] + hydrogenphosphate [cytosol]. L-alanylglycine transport via ABC system, encoded by (UIK_RS14030 or UIK_RS14010) or (UIK_RS14000 or UIK_RS14040) or (UIK_RS14025 or UIK_RS14005) or UIK_RS08145 or (UIK_RS14015 or UIK_RS10445 or UIK_RS14020).
- L-alanyl-L-histidine [extracellular space] + ATP [cytosol] + Water [cytosol] => ADP [cytosol] + L-alanyl-L-histidine [cytosol] + proton [cytosol] + hydrogenphosphate [cytosol]. L-alanyl-L-histidine transport via ABC system, encoded by (UIK_RS14010 or UIK_RS14030) or (UIK_RS14040 or UIK_RS14000) or (UIK_RS14025 or UIK_RS14005) or UIK_RS08145 or (UIK_RS14020 or UIK_RS14015 or UIK_RS10445).
- L-alanyl-L-leucine [extracellular space] + ATP [cytosol] + Water [cytosol] => ADP [cytosol] + L-alanyl-L-leucine [cytosol] + proton [cytosol] + hydrogenphosphate [cytosol]. L-alanyl-L-leucine transport via ABC system, encoded by (UIK_RS14030 or UIK_RS14010) or (UIK_RS14040 or UIK_RS14000) or (UIK_RS14025 or UIK_RS14005) or UIK_RS08145 or (UIK_RS14020 or UIK_RS14015 or UIK_RS10445).
- L-alanine [extracellular space] <=> L-alanine [cytosol]. Transport of Alanine via Pat4, encoded by 1158536.3.41.peg or 1158536.3.757.peg.
- L-alanyl-L-threonine [extracellular space] + ATP [cytosol] + Water [cytosol] => ADP [cytosol] + L-alanyl-L-threonine [cytosol] + proton [cytosol] + hydrogenphosphate [cytosol]. L-alanyl-L-threonine transport via ABC system, encoded by (UIK_RS14010 or UIK_RS14030) or (UIK_RS14040 or UIK_RS14000) or (UIK_RS14005 or UIK_RS14025) or UIK_RS08145 or (UIK_RS14015 or UIK_RS10445 or UIK_RS14020).
- L-alanine [extracellular space] + proton [extracellular space] => L-alanine [cytosol] + proton [cytosol]. L-alanine transport in via proton symport, encoded by UIK_RS16120.
- L-alanine [extracellular space] + Sodium [extracellular space] => L-alanine [cytosol] + Sodium [cytosol]. Alanine-Sodium Symporter, encoded by UIK_RS14125.
- Arbutin [extracellular space] + Phosphoenolpyruvate [cytosol] => Arbutin 6-phosphate [cytosol] + Pyruvate [cytosol]. arbutin transport via PEP:Pyr PTS, encoded by unknown gene and UIK_RS14470 and unknown genes.
- L-arabinose [extracellular space] + ATP [cytosol] + Water [cytosol] => ADP [cytosol] + L-arabinose [cytosol] + proton [cytosol] + hydrogenphosphate [cytosol]. L-arabinose transport via ABC system (EC 3.6.3.17), encoded by UIK_RS10330.
- L-arginine [extracellular space] + ATP [cytosol] + Water [cytosol] => ADP [cytosol] + L-arginine [cytosol] + proton [cytosol] + hydrogenphosphate [cytosol]. L-arginine transport via ABC system (EC 3.6.3.21), encoded by 1158536.3.198_30.peg.
- L-arginine [extracellular space] + Ornithine [cytosol] <=> L-arginine [cytosol] + Ornithine [extracellular space]. Y+Lat2 Utilized Transport, encoded by 1158536.3.1089.peg or 1158536.3.2132.peg or 1158536.3.950.peg.
- Arsenobetaine [extracellular space] + ATP [cytosol] + Water [cytosol] => ADP [cytosol] + Arsenobetaine [cytosol] + proton [cytosol] + hydrogenphosphate [cytosol]. arsenobetaine transport in via ABC system, encoded by UIK_RS12800 and unknown genes.
- Arsenobetaine [extracellular space] + proton [extracellular space] <=> Arsenobetaine [cytosol] + proton [cytosol]. arsenobetaine transport in via proton symport, encoded by UIK_RS16085 or UIK_RS06785.
- arsenite [extracellular space] <=> arsenite [cytosol]. arsenite transport via diffusion, encoded by UIK_RS04650.
- arsenate [extracellular space] <=> arsenate [cytosol]. Arsenate transport via permease, encoded by UIK_RS04650.
- L-aspartate [extracellular space] + proton [extracellular space] <=> L-aspartate [cytosol] + proton [cytosol]. L-aspartate reversible transport via proton symport, encoded by UIK_RS07735.
- ATP [cytosol] + Biotin [extracellular space] + Water [cytosol] => ADP [cytosol] + Biotin [cytosol] + proton [cytosol] + hydrogenphosphate [cytosol]. Biotin transport via ABC system, no gene assigned.
- Benzamide [extracellular space] + proton [extracellular space] <=> Benzamide [cytosol] + proton [cytosol]. Benzamide transport via proton symport, no gene assigned.
- benzoate [cytosol] => benzoate [extracellular space]. beta-glucuronidase reaction product export Benzoate, no gene assigned.
- calcium(2+) [extracellular space] + proton [cytosol] => calcium(2+) [cytosol] + proton [extracellular space]. Calcium transport via proton antiport, irreversible, no gene assigned.
- ATP [cytosol] + Cadmium [cytosol] + Water [cytosol] => ADP [cytosol] + Cadmium [extracellular space] + proton [cytosol] + hydrogenphosphate [cytosol]. cadmium transport out via ABC system (EC 3.6.3.3, 3.6.3.46), encoded by UIK_RS08580.
- ATP [cytosol] + L-cysteinylglycine [extracellular space] + Water [cytosol] => ADP [cytosol] + L-cysteinylglycine [cytosol] + proton [cytosol] + hydrogenphosphate [cytosol]. L-cysteinylglycine transport via ABC system, encoded by (UIK_RS14030 or UIK_RS14010) or (UIK_RS14000 or UIK_RS14040) or (UIK_RS14005 or UIK_RS14025) or UIK_RS08145 or (UIK_RS14020 or UIK_RS14015 or UIK_RS10445).
- ATP [cytosol] + Choline [extracellular space] + Water [cytosol] => ADP [cytosol] + Choline [cytosol] + proton [cytosol] + hydrogenphosphate [cytosol]. choline transport via ABC system, encoded by (UIK_RS08055 and UIK_RS08040 and UIK_RS08050 and UIK_RS08045) or UIK_RS12805.
- Choline [extracellular space] + proton [extracellular space] <=> Choline [cytosol] + proton [cytosol]. choline transport via proton symport, reversible, encoded by UIK_RS08865.
- ATP [cytosol] + Choline sulfate [extracellular space] + Water [cytosol] => ADP [cytosol] + Choline sulfate [cytosol] + proton [cytosol] + hydrogenphosphate [cytosol]. Choline ABC transport, encoded by UIK_RS08045 and UIK_RS08050 and UIK_RS08040 and UIK_RS08055.
- Carbon dioxide [extracellular space] <=> Carbon dioxide [cytosol]. CO2 Transporter via Diffusion, no gene assigned.
- Co2+ [cytosol] <=> Co2+ [extracellular space]. cobalt transport in/out via permease (no H+), encoded by UIK_RS07555 or UIK_RS07705.
- ATP [cytosol] + L-Carnitine [extracellular space] + Water [cytosol] => ADP [cytosol] + L-Carnitine [cytosol] + proton [cytosol] + hydrogenphosphate [cytosol]. L-carnitine transport via ABC system, encoded by UIK_RS08055 and UIK_RS08040 and UIK_RS08045 and UIK_RS08050.
- ATP [cytosol] + crotonobetaine [extracellular space] + Water [cytosol] => ADP [cytosol] + crotonobetaine [cytosol] + proton [cytosol] + hydrogenphosphate [cytosol]. Crotono-betaine ABC transport, encoded by UIK_RS12800 and unknown genes.
- ATP [cytosol] + L-cysteine [extracellular space] + Water [cytosol] => ADP [cytosol] + L-cysteine [cytosol] + proton [cytosol] + hydrogenphosphate [cytosol]. L-cysteine transport via ABC system (EC 3.6.3.21), encoded by UIK_RS07885.
- Cytidine [extracellular space] + proton [extracellular space] => Cytidine [cytosol] + proton [cytosol]. cytidine transport in via proton symport, encoded by UIK_RS11810.
- Cytidine [extracellular space] + Sodium [extracellular space] => Cytidine [cytosol] + Sodium [cytosol]. Cytidine Transport in via Sodium Symport, encoded by UIK_RS10820.
- Diacetyl [cytosol] + proton [extracellular space] => Diacetyl [extracellular space] + proton [cytosol]. diacetyl transport out via proton antiport, no gene assigned.
- 2-deoxyadenosine [extracellular space] + proton [extracellular space] <=> 2-deoxyadenosine [cytosol] + proton [cytosol]. deoxyadenosine transport in via proton symport reversible, encoded by unknown gene and UIK_RS11810.
- D-alanine [extracellular space] + proton [extracellular space] <=> D-alanine [cytosol] + proton [cytosol]. D-Alanine Transport via Proton Symport, encoded by (UIK_RS08005 or UIK_RS04280) or UIK_RS16120 or ((UIK_RS08005 or UIK_RS04280) and unknown gene).
- Deoxycytidine [extracellular space] + proton [extracellular space] <=> Deoxycytidine [cytosol] + proton [cytosol]. deoxycytidine transport in via proton symport reversible, encoded by UIK_RS11810.
- ATP [cytosol] + Gemcitabine [extracellular space] + Water [cytosol] => ADP [cytosol] + Gemcitabine [cytosol] + proton [cytosol] + hydrogenphosphate [cytosol]. Gemcitabine (2,2-difluorodeoxycytidine) Purine nucleoside ABC transporter, no gene assigned.
- 2,2-Difluorodeoxyuridine [cytosol] => 2,2-Difluorodeoxyuridine [extracellular space]. 2,2-Difluorodeoxyuridine export, no gene assigned.
- Deoxyguanosine [extracellular space] + proton [extracellular space] => Deoxyguanosine [cytosol] + proton [cytosol]. deoxyguanosine transport in via proton symport, encoded by UIK_RS11810.
- Deoxyinosine [extracellular space] + proton [extracellular space] => Deoxyinosine [cytosol] + proton [cytosol]. deoxyinosine transport in via proton symport, encoded by UIK_RS11810.
- ATP [cytosol] + 2-deoxy-D-ribose [extracellular space] + Water [cytosol] => ADP [cytosol] + 2-deoxy-D-ribose [cytosol] + proton [cytosol] + hydrogenphosphate [cytosol]. Deoxyribose transport via ABC system, encoded by unknown genes and UIK_RS10605 and unknown gene.
- proton [extracellular space] + D-serine [extracellular space] <=> proton [cytosol] + D-serine [cytosol]. d_Serine transport via proton symport, encoded by UIK_RS08005 or UIK_RS04280.
- Deoxyuridine [extracellular space] + proton [extracellular space] => Deoxyuridine [cytosol] + proton [cytosol]. deoxyuridine transport in via proton symport, encoded by UIK_RS11810.
- proton [extracellular space] + D-lactate [extracellular space] <=> proton [cytosol] + D-lactate [cytosol]. D-Lactate Transport via Proton Symport, no gene assigned.
- Ethanol [extracellular space] + proton [extracellular space] <=> Ethanol [cytosol] + proton [cytosol]. ethanol reversible transport via proton symport, no gene assigned.
- L-Fucose 1-phosphate [extracellular space] + 2 hydrogenphosphate [cytosol] <=> L-Fucose 1-phosphate [cytosol] + 2 hydrogenphosphate [extracellular space]. Fucose 1-phosphate transport via phosphate antiport, encoded by UIK_RS10370.
- ATP [cytosol] + Fe2+ [extracellular space] + Water [cytosol] => ADP [cytosol] + Fe2+ [cytosol] + proton [cytosol] + hydrogenphosphate [cytosol]. iron (II) transport via ABC system, encoded by UIK_RS08710 or UIK_RS08545.
- ATP [cytosol] + Fe3+ [extracellular space] + Water [cytosol] => ADP [cytosol] + Fe3+ [cytosol] + proton [cytosol] + hydrogenphosphate [cytosol]. iron (III) transport via ABC system (EC 3.6.3.30), no gene assigned.
- Fe3+ [extracellular space] => Fe3+ [cytosol]. iron III transport, encoded by UIK_RS10965 and UIK_RS10970.
- ATP [cytosol] + Ferrichrome [extracellular space] + Water [cytosol] => ADP [cytosol] + Ferrichrome [cytosol] + proton [cytosol] + hydrogenphosphate [cytosol]. Ferrichrome transport via ABC module, encoded by (UIK_RS12870 and UIK_RS12865 and (UIK_RS12855 or UIK_RS12860)) or (unknown gene and UIK_RS12435 and unknown genes or (UIK_RS06735 and UIK_RS06740) or (UIK_RS06745 or UIK_RS14245 or UIK_RS09845).
- ATP [cytosol] + 2 Citrate [extracellular space] + Fe3+ [extracellular space] + Water [cytosol] => ADP [cytosol] + 2 Citrate [cytosol] + Fe3+ [cytosol] + proton [cytosol] + hydrogenphosphate [cytosol]. iron (III) dicitrate transport via ABC system, encoded by UIK_RS12250.
- ATP [cytosol] + Folate [cytosol] + Water [cytosol] => ADP [cytosol] + Folate [extracellular space] + proton [cytosol] + hydrogenphosphate [cytosol]. Folate Transport by ABCa11, encoded by 1158536.3.542_27.peg.
- Formate [extracellular space] + proton [extracellular space] <=> Formate [cytosol] + proton [cytosol]. formate transport in via proton symport, encoded by UIK_RS07830 or UIK_RS10780.
- D-Fructose [extracellular space] + Phosphoenolpyruvate [cytosol] => D-Fructose 1-phosphate [cytosol] + Pyruvate [cytosol]. D-fructose transport via PEP:Pyr PTS, encoded by UIK_RS12695 and unknown gene and UIK_RS12695 and UIK_RS14470 and UIK_RS12695.
- D-Glucose 6-phosphate [extracellular space] + 2 hydrogenphosphate [cytosol] => D-Glucose 6-phosphate [cytosol] + 2 hydrogenphosphate [extracellular space]. Glucose-6-phosphate transport via phosphate antiport, encoded by UIK_RS10370.
- galactitol [extracellular space] + Phosphoenolpyruvate [cytosol] => Galactitol 1-phosphate [cytosol] + Pyruvate [cytosol]. Galactitol transport via PEP:Pyr PTS, encoded by UIK_RS10495 and UIK_RS14470 and UIK_RS10485 and unknown gene and UIK_RS10490.
- ATP [cytosol] + D-Galactose [extracellular space] + Water [cytosol] => ADP [cytosol] + D-Galactose [cytosol] + proton [cytosol] + hydrogenphosphate [cytosol]. D-galactose transport via ABC system (EC 3.6.3.17), no gene assigned.
- D-Glucosamine [extracellular space] + Phosphoenolpyruvate [cytosol] => D-Glucosamine 6-phosphate [cytosol] + Pyruvate [cytosol]. D-glucosamine transport via PEP:Pyr PTS, encoded by unknown gene and UIK_RS14470.
- ATP [cytosol] + gamma-butyrobetaine [extracellular space] + Water [cytosol] => ADP [cytosol] + gamma-butyrobetaine [cytosol] + proton [cytosol] + hydrogenphosphate [cytosol]. gbbtn[c] ABC transport, encoded by UIK_RS12800 and unknown genes.
- D-gluconate [extracellular space] + proton [extracellular space] <=> D-gluconate [cytosol] + proton [cytosol]. D-gluconate transport via proton symport, reversible, encoded by UIK_RS08320.
- ATP [cytosol] + D-glucose [extracellular space] + Water [cytosol] => ADP [cytosol] + D-glucose [cytosol] + proton [cytosol] + hydrogenphosphate [cytosol]. D-glucose transport via ABC system (EC 3.6.3.17), encoded by UIK_RS10330.
- D-glucose [extracellular space] + Phosphoenolpyruvate [cytosol] => D-Glucose 6-phosphate [cytosol] + Pyruvate [cytosol]. D-glucose transport via PEP:Pyr PTS, encoded by ((UIK_RS08485 or UIK_RS10210) and (UIK_RS08485 or UIK_RS16440 or UIK_RS10210) and (UIK_RS10210 or UIK_RS08485)) or ((UIK_RS10210 or UIK_RS08485) and unknown gene and (UIK_RS10210 or UIK_RS16440 or UIK_RS08485) and (UIK_RS10210 or UIK_RS08485) and UIK_RS14470) or (UIK_RS10470 and UIK_RS10470).
- ATP [cytosol] + L-glutamine [extracellular space] + Water [cytosol] => ADP [cytosol] + L-glutamine [cytosol] + proton [cytosol] + hydrogenphosphate [cytosol]. L-glutamine transport via ABC system (EC 3.6.3.21), encoded by 1158536.3.197_24.peg.
- ATP [cytosol] + L-glutamate [extracellular space] + Water [cytosol] => ADP [cytosol] + L-glutamate [cytosol] + proton [cytosol] + hydrogenphosphate [cytosol]. L-glutamate transport via ABC system (EC 3.6.3.21), encoded by UIK_RS05095.
- L-glutamate [extracellular space] + proton [extracellular space] <=> L-glutamate [cytosol] + proton [cytosol]. L-glutamate transport via proton symport, reversible, encoded by UIK_RS07735.
- ATP [cytosol] + Glycyl-L-asparagine [extracellular space] + Water [cytosol] => ADP [cytosol] + Glycyl-L-asparagine [cytosol] + proton [cytosol] + hydrogenphosphate [cytosol]. Glycyl-L-asparagine transport via ABC system, encoded by (UIK_RS14030 or UIK_RS14010) or (UIK_RS14000 or UIK_RS14040) or (UIK_RS14005 or UIK_RS14025) or UIK_RS08145 or (UIK_RS14020 or UIK_RS14015 or UIK_RS10445).
- ATP [cytosol] + Glycyl-L-aspartate [extracellular space] + Water [cytosol] => ADP [cytosol] + Glycyl-L-aspartate [cytosol] + proton [cytosol] + hydrogenphosphate [cytosol]. Glycyl-L-aspartate transport via ABC system, encoded by (UIK_RS14030 or UIK_RS14010) or (UIK_RS14040 or UIK_RS14000) or (UIK_RS14025 or UIK_RS14005) or UIK_RS08145 or (UIK_RS14015 or UIK_RS10445 or UIK_RS14020).
- ATP [cytosol] + glycine betaine [extracellular space] + Water [cytosol] => ADP [cytosol] + glycine betaine [cytosol] + proton [cytosol] + hydrogenphosphate [cytosol]. Glycine betaine transport via ABC system, encoded by (unknown gene and UIK_RS12800 and unknown gene) or UIK_RS12800.
- glycine betaine [extracellular space] + proton [extracellular space] <=> glycine betaine [cytosol] + proton [cytosol]. Glycine betaine transport via proton symport, reversible, encoded by UIK_RS06785 or UIK_RS16085.
- Glycerol 3-phosphate [extracellular space] + proton [extracellular space] => Glycerol 3-phosphate [cytosol] + proton [cytosol]. glycerol-3-phosphate transport in via proton symport irreversible, encoded by UIK_RS10935.
- ATP [cytosol] + Gly-Cys [extracellular space] + Water [cytosol] => ADP [cytosol] + Gly-Cys [cytosol] + proton [cytosol] + hydrogenphosphate [cytosol]. Gly-Cys ABC transporter, encoded by (UIK_RS14030 or UIK_RS14010) or (UIK_RS14000 or UIK_RS14040) or (UIK_RS14025 or UIK_RS14005) or UIK_RS08145 or (UIK_RS14020 or UIK_RS10445 or UIK_RS14015).
- Glycerol [cytosol] <=> Glycerol [extracellular space]. Glycerol Transport via Channel, encoded by UIK_RS15830.
- ATP [cytosol] + Glycyl-L-glutamine [extracellular space] + Water [cytosol] => ADP [cytosol] + Glycyl-L-glutamine [cytosol] + proton [cytosol] + hydrogenphosphate [cytosol]. Glycyl-L-glutamine transport via ABC system, encoded by (UIK_RS14030 or UIK_RS14010) or (UIK_RS14040 or UIK_RS14000) or (UIK_RS14025 or UIK_RS14005) or UIK_RS08145 or (UIK_RS10445 or UIK_RS14015 or UIK_RS14020).
- ATP [cytosol] + Glycyl-L-glutamate [extracellular space] + Water [cytosol] => ADP [cytosol] + Glycyl-L-glutamate [cytosol] + proton [cytosol] + hydrogenphosphate [cytosol]. Glycyl-L-glutamate transport via ABC system, encoded by (UIK_RS14010 or UIK_RS14030) or (UIK_RS14040 or UIK_RS14000) or (UIK_RS14025 or UIK_RS14005) or UIK_RS08145 or (UIK_RS10445 or UIK_RS14015 or UIK_RS14020).
- Glycylleucine [extracellular space] + proton [extracellular space] => Glycylleucine [cytosol] + proton [cytosol]. Transport of Glycylleucine by the Apical Pept1 Amino Acid Transporters, encoded by (UIK_RS14030 or UIK_RS14010) or (UIK_RS14000 or UIK_RS14040) or (UIK_RS14025 or UIK_RS14005) or UIK_RS08145 or (UIK_RS14015 or UIK_RS10445 or UIK_RS14020).
- ATP [cytosol] + Glycyl-L-methionine [extracellular space] + Water [cytosol] => ADP [cytosol] + Glycyl-L-methionine [cytosol] + proton [cytosol] + hydrogenphosphate [cytosol]. Glycyl-L-methionine transport via ABC system, encoded by (UIK_RS14030 or UIK_RS14010) or (UIK_RS14040 or UIK_RS14000) or (UIK_RS14005 or UIK_RS14025) or UIK_RS08145 or (UIK_RS14020 or UIK_RS10445 or UIK_RS14015).
- ATP [cytosol] + Glycylphenylalanine [extracellular space] + Water [cytosol] => ADP [cytosol] + Glycylphenylalanine [cytosol] + proton [cytosol] + hydrogenphosphate [cytosol]. Glycyl-L-phenylalanine transport via ABC system, encoded by (UIK_RS14010 or UIK_RS14030) or (UIK_RS14040 or UIK_RS14000) or (UIK_RS14005 or UIK_RS14025) or UIK_RS08145 or (UIK_RS14020 or UIK_RS10445 or UIK_RS14015).

Subsystem: Transport, extracellular